One subsystem of model_modified (SysBioChalmers/EnzymeConstrained_humanModels), a genome-scale metabolic model of Homo sapiens: 22 reactions and 28 genes.

1. HMR_0712, EC 1.1.1.42
   isocitrate + NADP+ -> AKG + CO2 + H+ + NADPH  (peroxisome)
   Genes: IDH1 or IDH2

2. HMR_4228, EC 1.13.11.6
   3-hydroxyanthranilate + O2 -> 2-amino-3-carboxymuconate semialdehyde  (cytosol)
   Genes: HAAO

3. HMR_4263, EC 3.6.1.22
   H2O + NAD+ -> AMP + H+ + nicotinamide D-ribonucleotide  (cytosol)
   Genes: NUDT12

4. HMR_4262, EC 2.4.2.12
   nicotinamide D-ribonucleotide + PPi <-> nicotinamide + PRPP  (cytosol)
   Genes: NAMPT

5. HMR_8791, EC 2.4.2.1
   H+ + nicotinamide + ribose-1-phosphate <-> nicotinamide ribonucleoside + Pi  (cytosol)
   Genes: PNP

6. HMR_4265, EC 2.7.1.22
   ATP + nicotinamide ribonucleoside -> ADP + H+ + nicotinamide D-ribonucleotide  (cytosol)
   Genes: NMRK1

7. HMR_4264, EC 3.1.3.5
   H+ + H2O + nicotinamide D-ribonucleotide -> nicotinamide ribonucleoside + Pi  (cytosol)
   Genes: NT5C2 or NT5C3A or NT5C or NT5E or NT5C3B

8. HMR_4251, EC 2.4.2.19
   H+ + PRPP + quinolinate -> CO2 + nicotinate ribonucleotide + PPi  (cytosol)
   Genes: QPRT

9. HMR_4252, EC 3.1.3.5
   H2O + nicotinate ribonucleotide -> nicotinate D-ribonucleoside + Pi  (cytosol)
   Genes: NT5C2 or NT5C3A or NT5C or NT5E or NT5C3B or RBAK

10. HMR_4662, EC 2.4.2.1
   nicotinate D-ribonucleoside + Pi -> H+ + nicotinate + ribose-1-phosphate  (cytosol)
   Genes: PNP

11. HMR_4254, EC 2.4.2.11
   H+ + nicotinate + PRPP <-> nicotinate ribonucleotide + PPi  (cytosol)
   Genes: NAPRT

12. HMR_4257, EC 2.7.7.1, 2.7.7.18
   ATP + nicotinate ribonucleotide <-> deamido-NAD + PPi  (cytosol)
   Genes: NMNAT3 or NMNAT1

13. HMR_4255, EC 3.6.1.22, 3.6.1.9
   deamido-NAD + H2O -> AMP + nicotinate ribonucleotide  (cytosol)
   Genes: NUDT12 or ENPP3 or ENPP1

14. HMR_4260, EC 6.3.5.1
   ATP + deamido-NAD + glutamine + H2O -> AMP + glutamate + NAD+ + PPi  (cytosol)
   Genes: NADSYN1

15. HMR_4261, EC 6.3.5.1
   ATP + deamido-NAD + NH3 -> AMP + NAD+ + PPi  (cytosol)
   Genes: NADSYN1

16. HMR_4269, EC 2.7.1.23
   ATP + NAD+ -> ADP + NADP+  (cytosol)
   Genes: NADK or NADK2

17. HMR_4270, EC 3.1.3.2
   H2O + NADP+ -> NAD+ + Pi  (cytosol)
   Genes: ACP5 or ACP1 or PXYLP1 or ACP6

18. HMR_4276, EC 2.7.7.1
   ATP + nicotinate ribonucleotide <-> deamido-NAD + PPi  (nucleus)
   Genes: NMNAT1

19. HMR_4278, EC 6.3.5.1
   ATP + deamido-NAD + NH3 -> AMP + NAD+ + PPi  (nucleus)
   Genes: NADSYN1

20. HMR_7623, EC 2.4.2.31
   L-arginine + NAD+ -> omega-N-(ADP-D-ribosyl)-L-arginine + H+ + nicotinamide  (cytosol)
   Genes: SIRT6 or ART4

21. HMR_7625, EC 2.4.2.31
   L-arginine + NAD+ -> N(omega)-(ADP-D-ribosyl)-L-arginine + nicotinamide  (cytosol)
   Genes: SIRT6 or ART4

22. HMR_8790, EC 2.7.7.1
   ATP + H+ + nicotinamide D-ribonucleotide -> NAD+ + PPi  (nucleus)
   Genes: NMNAT1

Genes: IDH1, IDH2, HAAO, QPRT, NT5C2, NT5C3A, NT5C, NT5E, NT5C3B, RBAK, NAPRT, NUDT12, ENPP3, ENPP1, NMNAT3, NMNAT1, NADSYN1, NAMPT, NMRK1, NADK, NADK2, ACP5, ACP1, PXYLP1, ACP6, PNP, SIRT6, ART4

Subsystem: Nicotinate and nicotinamide metabolism